AGORA2 Turicibacter sanguinis PC909: Fatty acid synthesis
Organism: Turicibacter sanguinis PC909
76 reactions and 6 genes.

reaction | equation | compartment | EC | gene rule | PMID
3OAS100: 3-oxoacyl-[acyl-carrier-protein] synthase (n-C10:0) | proton + Malonyl-[acyl-carrier protein] + Octanoyl-ACP (n-C8:0ACP) -> 3-Oxodecanoyl-[acyl-carrier protein] + acyl carrier protein + Carbon dioxide | cytosol | 2.3.1.41 | CUW_RS02480 and CUW_RS02460 | -
3OAR100: 3-oxoacyl-[acyl-carrier-protein] reductase (n-C10:0) | 3-Oxodecanoyl-[acyl-carrier protein] + proton + Nicotinamide adenine dinucleotide phosphate - reduced <-> (R)-3-Hydroxydecanoyl-[acyl-carrier protein] + Nicotinamide adenine dinucleotide phosphate | cytosol | 1.1.1.100 | CUW_RS07420 or CUW_RS09890 or CUW_RS02475 or CUW_RS07470 | -
3OAS10M11: 10-methyl-undecanoyl-ACPmalonyl-[acyl-carrier-protein] C-acyltransferase (decarboxylating) | 10-methyl-undecanoyl-ACP + proton + Malonyl-[acyl-carrier protein] -> 12-methyl-3-oxo-tridecanoyl-ACP + acyl carrier protein + Carbon dioxide | cytosol | 2.3.1.41 | CUW_RS02460 and CUW_RS02480 | -
3OAR12M13: 12-methyl-3-oxo-tridecanoyl-ACPNADP+ oxidoreductase | 12-methyl-3-oxo-tridecanoyl-ACP + proton + Nicotinamide adenine dinucleotide phosphate - reduced <-> 12-methyl-3-hydroxy-tridecanoyl-ACP + Nicotinamide adenine dinucleotide phosphate | cytosol | 1.1.1.100 | CUW_RS07470 or CUW_RS02475 or CUW_RS07420 or CUW_RS09890 | -
3OAS120: 3-oxoacyl-[acyl-carrier-protein] synthase (n-C12:0) | Decanoyl-ACP (n-C10:0ACP) + proton + Malonyl-[acyl-carrier protein] -> 3-Oxododecanoyl-[acyl-carrier protein] + acyl carrier protein + Carbon dioxide | cytosol | 2.3.1.41 | CUW_RS02460 and CUW_RS02480 | -
3OAR120: 3-oxoacyl-[acyl-carrier-protein] reductase (n-C12:0) | 3-Oxododecanoyl-[acyl-carrier protein] + proton + Nicotinamide adenine dinucleotide phosphate - reduced <-> (R)-3-Hydroxydodecanoyl-[acyl-carrier protein] + Nicotinamide adenine dinucleotide phosphate | cytosol | 1.1.1.100 | CUW_RS07420 or CUW_RS09890 or CUW_RS02475 or CUW_RS07470 | -
3OAS12M13: 12-methyl-tridecanoyl-ACPmalonyl-[acyl-carrier-protein] C-acyltransferase (decarboxylating) | 12-methyl-tridecanoyl-ACP + proton + Malonyl-[acyl-carrier protein] -> 14-methyl-3-oxo-pentadecanoyl-ACP + acyl carrier protein + Carbon dioxide | cytosol | 2.3.1.41 | CUW_RS02460 and CUW_RS02480 | -
3OAR14M15: 14-methyl-3-oxo-pentadecanoyl-ACPNADP+ oxidoreductase | 14-methyl-3-oxo-pentadecanoyl-ACP + proton + Nicotinamide adenine dinucleotide phosphate - reduced <-> 14-methyl-3-hydroxy-pentadecanoyl-ACP + Nicotinamide adenine dinucleotide phosphate | cytosol | 1.1.1.100 | CUW_RS07420 or CUW_RS09890 or CUW_RS07470 or CUW_RS02475 | -
3OAS140: 3-oxoacyl-[acyl-carrier-protein] synthase (n-C14:0) | Dodecanoyl-ACP (n-C12:0ACP) + proton + Malonyl-[acyl-carrier protein] -> 3-Oxotetradecanoyl-[acyl-carrier protein] + acyl carrier protein + Carbon dioxide | cytosol | 2.3.1.41 | CUW_RS02480 and CUW_RS02460 | -
3OAR140: 3-oxoacyl-[acyl-carrier-protein] reductase (n-C14:0) | 3-Oxotetradecanoyl-[acyl-carrier protein] + proton + Nicotinamide adenine dinucleotide phosphate - reduced <-> (R)-3-Hydroxytetradecanoyl-[acyl-carrier protein] + Nicotinamide adenine dinucleotide phosphate | cytosol | 1.1.1.100 | CUW_RS07420 or CUW_RS09890 or CUW_RS07470 or CUW_RS02475 | -
3OAS160: 3-oxoacyl-[acyl-carrier-protein] synthase (n-C16:0) | proton + Malonyl-[acyl-carrier protein] + Myristoyl-ACP (n-C14:0ACP) -> 3-Oxohexadecanoyl-[acyl-carrier protein] + acyl carrier protein + Carbon dioxide | cytosol | 2.3.1.41 | CUW_RS02460 and CUW_RS02480 | -
3OAR160: 3-oxoacyl-[acyl-carrier-protein] reductase (n-C16:0) | 3-Oxohexadecanoyl-[acyl-carrier protein] + proton + Nicotinamide adenine dinucleotide phosphate - reduced <-> R-3-hydroxypalmitoyl-[acyl-carrier protein] + Nicotinamide adenine dinucleotide phosphate | cytosol | 1.1.1.100 | CUW_RS02475 or CUW_RS07470 or CUW_RS09890 or CUW_RS07420 | -
3OAS180: 3-oxoacyl-[acyl-carrier-protein] synthase (n-C18:0) | proton + Malonyl-[acyl-carrier protein] + Palmitoyl-ACP (n-C16:0ACP) -> 3-Oxooctadecanoyl-[acyl-carrier protein] + acyl carrier protein + Carbon dioxide | cytosol | 2.3.1.41 | CUW_RS02480 and CUW_RS02460 | -
3OAR180: 3-oxoacyl-[acyl-carrier-protein] reductase (n-C18:0) | 3-Oxooctadecanoyl-[acyl-carrier protein] + proton + Nicotinamide adenine dinucleotide phosphate - reduced <-> (R)-3-Hydroxyoctadecanoyl-[acyl-carrier protein] + Nicotinamide adenine dinucleotide phosphate | cytosol | 1.1.1.100 | CUW_RS09890 or CUW_RS07420 or CUW_RS07470 or CUW_RS02475 | -
3OAS2M3: 2-methylpropionyl-ACPmalonyl-[acyl-carrier-protein] C-acyltransferase (decarboxylating) | 2-methylpropionyl-ACP,isobutyryl-ACP + proton + Malonyl-[acyl-carrier protein] -> 4-methyl-3-oxo-pentanoyl-ACP + acyl carrier protein + Carbon dioxide | cytosol | 2.3.1.41 | CUW_RS02460 and CUW_RS02480 | -
3OAR4M5: 4-methyl-3-oxo-pentanoyl-ACPNADP+ oxidoreductase | 4-methyl-3-oxo-pentanoyl-ACP + proton + Nicotinamide adenine dinucleotide phosphate - reduced <-> 4-methyl-3-hydroxy-pentanoyl-ACP + Nicotinamide adenine dinucleotide phosphate | cytosol | 1.1.1.100 | CUW_RS02475 or CUW_RS07470 or CUW_RS09890 or CUW_RS07420 | -
3OAS3M4: 3-methylbutanoyl-ACPmalonyl-[acyl-carrier-protein] C-acyltransferase (decarboxylating) | 3-methylbutanoyl-ACP,isovaleryl-ACP + proton + Malonyl-[acyl-carrier protein] -> 5-methyl-3-oxo-hexanoyl-ACP + acyl carrier protein + Carbon dioxide | cytosol | 2.3.1.41 | CUW_RS02480 and CUW_RS02460 | -
3OAR5M6: 5-methyl-3-oxo-hexanoyl-ACPNADP+ oxidoreductase | 5-methyl-3-oxo-hexanoyl-ACP + proton + Nicotinamide adenine dinucleotide phosphate - reduced <-> 5-methyl-3-hydroxy-hexanoyl-ACP + Nicotinamide adenine dinucleotide phosphate | cytosol | 1.1.1.100 | CUW_RS07420 or CUW_RS09890 or CUW_RS02475 or CUW_RS07470 | -
3HAD5M6: 5-methyl-3-hydroxy-hexanoyl-ACP hydro-lyase | 5-methyl-3-hydroxy-hexanoyl-ACP -> 5-methyl-trans-hex-2-enoyl-ACP + Water | cytosol | 4.2.1.59 | - | -
EAR5M6x: 5-methyl-trans-hex-2-enoyl-ACPNAD+ oxidoreductase (A-specific) | 5-methyl-trans-hex-2-enoyl-ACP + proton + Nicotinamide adenine dinucleotide - reduced -> 5-methyl-hexanoyl-ACP + Nicotinamide adenine dinucleotide | cytosol | 1.3.1.9 | - | -
3OAS5M6: 5-methyl-hexanoyl-ACPmalonyl-[acyl-carrier-protein] C-acyltransferase (decarboxylating) | 5-methyl-hexanoyl-ACP + proton + Malonyl-[acyl-carrier protein] -> 7-methyl-3-oxo-octanoyl-ACP + acyl carrier protein + Carbon dioxide | cytosol | 2.3.1.41 | CUW_RS02480 and CUW_RS02460 | -
3OAR7M8: 7-methyl-3-oxo-octanoyl-ACPNADP+ oxidoreductase | 7-methyl-3-oxo-octanoyl-ACP + proton + Nicotinamide adenine dinucleotide phosphate - reduced <-> 7-methyl-3-hydroxy-octanoyl-ACP + Nicotinamide adenine dinucleotide phosphate | cytosol | 1.1.1.100 | CUW_RS07420 or CUW_RS09890 or CUW_RS07470 or CUW_RS02475 | -
3HAD7M8: 7-methyl-3-hydroxy-octanoyl-ACP hydro-lyase | 7-methyl-3-hydroxy-octanoyl-ACP -> 7-methyl-trans-oct-2-enoyl-ACP + Water | cytosol | 4.2.1.59 | - | -
EAR7M8x: 7-methyl-trans-oct-2-enoyl-ACPNAD+ oxidoreductase (A-specific) | 7-methyl-trans-oct-2-enoyl-ACP + proton + Nicotinamide adenine dinucleotide - reduced -> 7-methyl-octanoyl-ACP + Nicotinamide adenine dinucleotide | cytosol | 1.3.1.9 | - | -
3OAS7M8: 7-methyl-octanoyl-ACPmalonyl-[acyl-carrier-protein] C-acyltransferase (decarboxylating) | 7-methyl-octanoyl-ACP + proton + Malonyl-[acyl-carrier protein] -> 9-methyl-3-oxo-decanoyl-ACP + acyl carrier protein + Carbon dioxide | cytosol | 2.3.1.41 | CUW_RS02460 and CUW_RS02480 | -
3OAR9M10: 9-methyl-3-oxo-decanoyl-ACPNADP+ oxidoreductase | 9-methyl-3-oxo-decanoyl-ACP + proton + Nicotinamide adenine dinucleotide phosphate - reduced <-> 9-methyl-3-hydroxy-decanoyl-ACP + Nicotinamide adenine dinucleotide phosphate | cytosol | 1.1.1.100 | CUW_RS07470 or CUW_RS02475 or CUW_RS09890 or CUW_RS07420 | -
3HAD9M10: 9-methyl-3-hydroxy-decanoyl-ACP hydro-lyase | 9-methyl-3-hydroxy-decanoyl-ACP -> 9-methyl-trans-dec-2-enoyl-ACP + Water | cytosol | 4.2.1.59 | - | -
EAR9M10x: 9-methyl-trans-dec-2-enoyl-ACPNAD+ oxidoreductase (A-specific) | 9-methyl-trans-dec-2-enoyl-ACP + proton + Nicotinamide adenine dinucleotide - reduced -> 9-methyl-decanoyl-ACP + Nicotinamide adenine dinucleotide | cytosol | 1.3.1.9 | - | -
3OAS9M10: 9-methyl-decanoyl-ACPmalonyl-[acyl-carrier-protein] C-acyltransferase (decarboxylating) | 9-methyl-decanoyl-ACP + proton + Malonyl-[acyl-carrier protein] -> 11-methyl-3-oxo-dodecanoyl-ACP + acyl carrier protein + Carbon dioxide | cytosol | 2.3.1.41 | CUW_RS02460 and CUW_RS02480 | -
3OAR11M12: 11-methyl-3-oxo-dodecanoyl-ACPNADP+ oxidoreductase | 11-methyl-3-oxo-dodecanoyl-ACP + proton + Nicotinamide adenine dinucleotide phosphate - reduced <-> 11-methyl-3-hydroxy-dodecanoyl-ACP + Nicotinamide adenine dinucleotide phosphate | cytosol | 1.1.1.100 | CUW_RS07420 or CUW_RS09890 or CUW_RS07470 or CUW_RS02475 | -
3HAD11M12: 11-methyl-3-hydroxy-dodecanoyl-ACP hydro-lyase | 11-methyl-3-hydroxy-dodecanoyl-ACP -> 11-methyl-trans-dodec-2-enoyl-ACP + Water | cytosol | 4.2.1.59 | - | -
EAR11M12x: 11-methyl-trans-dodec-2-enoyl-ACPNAD+ oxidoreductase (A-specific) | 11-methyl-trans-dodec-2-enoyl-ACP + proton + Nicotinamide adenine dinucleotide - reduced -> 11-methyl-dodecanoyl-ACP + Nicotinamide adenine dinucleotide | cytosol | 1.3.1.9 | - | -
3OAS11M12: 11-methyl-dodecanoyl-ACPmalonyl-[acyl-carrier-protein] C-acyltransferase (decarboxylating) | 11-methyl-dodecanoyl-ACP + proton + Malonyl-[acyl-carrier protein] -> 13-methyl-3-oxo-tetra-decanoyl-ACP + acyl carrier protein + Carbon dioxide | cytosol | 2.3.1.41 | CUW_RS02460 and CUW_RS02480 | -
3OAR13M14: 13-methyl-3-oxo-tetra-decanoyl-ACPNADP+ oxidoreductase | 13-methyl-3-oxo-tetra-decanoyl-ACP + proton + Nicotinamide adenine dinucleotide phosphate - reduced <-> 13-methyl-3-hydroxy-tetra-decanoyl-ACP + Nicotinamide adenine dinucleotide phosphate | cytosol | 1.1.1.100 | CUW_RS09890 or CUW_RS07420 or CUW_RS02475 or CUW_RS07470 | -
3HAD13M14: 13-methyl-3-hydroxy-tetra-decanoyl-ACP hydro-lyase | 13-methyl-3-hydroxy-tetra-decanoyl-ACP -> 13-methyl-trans-tetra-dec-2-enoyl-ACP + Water | cytosol | 4.2.1.59 | - | -
EAR13M14x: 13-methyl-trans-tetra-dec-2-enoyl-ACPNAD+ oxidoreductase (A-specific) | 13-methyl-trans-tetra-dec-2-enoyl-ACP + proton + Nicotinamide adenine dinucleotide - reduced -> 13-methyl-tetra-decanoyl-ACP + Nicotinamide adenine dinucleotide | cytosol | 1.3.1.9 | - | -
3OAS13M14: 13-methyl-tetra-decanoyl-ACPmalonyl-[acyl-carrier-protein] C-acyltransferase (decarboxylating) | 13-methyl-tetra-decanoyl-ACP + proton + Malonyl-[acyl-carrier protein] -> 15-methyl-3-oxo-hexa-decanoyl-ACP + acyl carrier protein + Carbon dioxide | cytosol | 2.3.1.41 | CUW_RS02460 and CUW_RS02480 | -
3OAR15M16: 15-methyl-3-oxo-hexa-decanoyl-ACPNADP+ oxidoreductase | 15-methyl-3-oxo-hexa-decanoyl-ACP + proton + Nicotinamide adenine dinucleotide phosphate - reduced <-> 15-methyl-3-hydroxy-hexa-decanoyl-ACP + Nicotinamide adenine dinucleotide phosphate | cytosol | 1.1.1.100 | CUW_RS02475 or CUW_RS07470 or CUW_RS09890 or CUW_RS07420 | -
3HAD15M16: 15-methyl-3-hydroxy-hexa-decanoyl-ACP hydro-lyase | 15-methyl-3-hydroxy-hexa-decanoyl-ACP -> 15-methyl-trans-hexa-dec-2-enoyl-ACP + Water | cytosol | 4.2.1.59 | - | -
EAR15M16x: 15-methyl-trans-hexa-dec-2-enoyl-ACPNAD+ oxidoreductase (A-specific) | 15-methyl-trans-hexa-dec-2-enoyl-ACP + proton + Nicotinamide adenine dinucleotide - reduced -> 15-methyl-hexa-decanoyl-ACP + Nicotinamide adenine dinucleotide | cytosol | 1.3.1.9 | - | -
3OAS4M3O6: 4-methyl-3-oxo-hexanoyl-ACPmalonyl-[acyl-carrier-protein] C-acyltransferase (decarboxylating) | 2-methylbutanoyl-ACP,2-methylbutyryl-ACP + proton + Malonyl-[acyl-carrier protein] -> 4-methyl-3-oxo-hexanoyl-ACP + acyl carrier protein + Carbon dioxide | cytosol | 2.3.1.41 | CUW_RS02460 and CUW_RS02480 | -
3OAR4M6: 4-methyl-3-oxo-hexanoyl-ACPNADP+ oxidoreductase | 4-methyl-3-oxo-hexanoyl-ACP + proton + Nicotinamide adenine dinucleotide phosphate - reduced <-> 4-methyl-3-hydroxy-hexanoyl-ACP + Nicotinamide adenine dinucleotide phosphate | cytosol | 1.1.1.100 | CUW_RS07420 or CUW_RS09890 or CUW_RS02475 or CUW_RS07470 | -
3HAD4M6: 4-methyl-3-hydroxy-hexanoyl-ACP hydro-lyase | 4-methyl-3-hydroxy-hexanoyl-ACP -> 4-methyl-trans-hex-2-enoyl-ACP + Water | cytosol | 4.2.1.59 | - | -
EAR4M6x: 4-methyl-trans-hex-2-enoyl-ACPNAD+ oxidoreductase (A-specific) | 4-methyl-trans-hex-2-enoyl-ACP + proton + Nicotinamide adenine dinucleotide - reduced -> 4-methyl-hexanoyl-ACP + Nicotinamide adenine dinucleotide | cytosol | 1.3.1.9 | - | -
3OAS4M6: 4-methyl-hexanoyl-ACPmalonyl-[acyl-carrier-protein] C-acyltransferase (decarboxylating) | 4-methyl-hexanoyl-ACP + proton + Malonyl-[acyl-carrier protein] -> 6-methyl-3-oxo-octanoyl-ACP + acyl carrier protein + Carbon dioxide | cytosol | 2.3.1.41 | CUW_RS02460 and CUW_RS02480 | -
3OAR6M8: 6-methyl-3-oxo-octanoyl-ACPNADP+ oxidoreductase | 6-methyl-3-oxo-octanoyl-ACP + proton + Nicotinamide adenine dinucleotide phosphate - reduced <-> 6-methyl-3-hydroxy-octanoyl-ACP + Nicotinamide adenine dinucleotide phosphate | cytosol | 1.1.1.100 | CUW_RS02475 or CUW_RS07470 or CUW_RS09890 or CUW_RS07420 | -
3HAD6M8: 6-methyl-3-hydroxy-octanoyl-ACP hydro-lyase | 6-methyl-3-hydroxy-octanoyl-ACP -> 6-methyl-trans-oct-2-enoyl-ACP + Water | cytosol | 4.2.1.59 | - | -
EAR6M8x: 6-methyl-trans-oct-2-enoyl-ACPNAD+ oxidoreductase (A-specific) | 6-methyl-trans-oct-2-enoyl-ACP + proton + Nicotinamide adenine dinucleotide - reduced -> 6-methyl-octanoyl-ACP + Nicotinamide adenine dinucleotide | cytosol | 1.3.1.9 | - | -
3OAS6M8: 6-methyl-octanoyl-ACPmalonyl-[acyl-carrier-protein] C-acyltransferase (decarboxylating) | 6-methyl-octanoyl-ACP + proton + Malonyl-[acyl-carrier protein] -> 8-methyl-3-oxo-decanoyl-ACP + acyl carrier protein + Carbon dioxide | cytosol | 2.3.1.41 | CUW_RS02460 and CUW_RS02480 | -
3OAR8M10: 8-methyl-3-oxo-decanoyl-ACPNADP+ oxidoreductase | 8-methyl-3-oxo-decanoyl-ACP + proton + Nicotinamide adenine dinucleotide phosphate - reduced <-> 8-methyl-3-hydroxy-decanoyl-ACP + Nicotinamide adenine dinucleotide phosphate | cytosol | 1.1.1.100 | CUW_RS09890 or CUW_RS07420 or CUW_RS07470 or CUW_RS02475 | -
3HAD8M10: 8-methyl-3-hydroxy-decanoyl-ACP hydro-lyase | 8-methyl-3-hydroxy-decanoyl-ACP -> 8-methyl-trans-dec-2-enoyl-ACP + Water | cytosol | 4.2.1.59 | - | -
EAR8M10x: 8-methyl-trans-dec-2-enoyl-ACPNAD+ oxidoreductase (A-specific) | 8-methyl-trans-dec-2-enoyl-ACP + proton + Nicotinamide adenine dinucleotide - reduced -> 8-methyl-decanoyl-ACP + Nicotinamide adenine dinucleotide | cytosol | 1.3.1.9 | - | -
3OAS8M10: 8-methyl-decanoyl-ACPmalonyl-[acyl-carrier-protein] C-acyltransferase (decarboxylating) | 8-methyl-decanoyl-ACP + proton + Malonyl-[acyl-carrier protein] -> 10-methyl-3-oxo-dodecanoyl-ACP + acyl carrier protein + Carbon dioxide | cytosol | 2.3.1.41 | CUW_RS02460 and CUW_RS02480 | -
3OAR10M12: 10-methyl-3-oxo-dodecanoyl-ACPNADP+ oxidoreductase | 10-methyl-3-oxo-dodecanoyl-ACP + proton + Nicotinamide adenine dinucleotide phosphate - reduced <-> 10-methyl-3-hydroxy-dodecanoyl-ACP + Nicotinamide adenine dinucleotide phosphate | cytosol | 1.1.1.100 | CUW_RS07470 or CUW_RS02475 or CUW_RS09890 or CUW_RS07420 | -
3HAD10M12: 10-methyl-3-hydroxy-dodecanoyl-ACP hydro-lyase | 10-methyl-3-hydroxy-dodecanoyl-ACP -> 10-methyl-trans-dodec-2-enoyl-ACP + Water | cytosol | 4.2.1.59 | - | -
EAR10M12x: 10-methyl-trans-dodec-2-enoyl-ACPNAD+ oxidoreductase (A-specific) | 10-methyl-trans-dodec-2-enoyl-ACP + proton + Nicotinamide adenine dinucleotide - reduced -> 10-methyl-dodecanoyl-ACP + Nicotinamide adenine dinucleotide | cytosol | 1.3.1.9 | - | -
3OAS10M12: 10-methyl-dodecanoyl-ACPmalonyl-[acyl-carrier-protein] C-acyltransferase (decarboxylating) | 10-methyl-dodecanoyl-ACP + proton + Malonyl-[acyl-carrier protein] -> 12-methyl-3-oxo-tetra-decanoyl-ACP + acyl carrier protein + Carbon dioxide | cytosol | 2.3.1.41 | CUW_RS02480 and CUW_RS02460 | -
3OAR12M14: 12-methyl-3-oxo-tetra-decanoyl-ACPNADP+ oxidoreductase | 12-methyl-3-oxo-tetra-decanoyl-ACP + proton + Nicotinamide adenine dinucleotide phosphate - reduced <-> 12-methyl-3-hydroxy-tetra-decanoyl-ACP + Nicotinamide adenine dinucleotide phosphate | cytosol | 1.1.1.100 | CUW_RS02475 or CUW_RS07470 or CUW_RS07420 or CUW_RS09890 | -
3HAD12M14: 12-methyl-3-hydroxy-tetra-decanoyl-ACP hydro-lyase | 12-methyl-3-hydroxy-tetra-decanoyl-ACP -> 12-methyl-trans-tetra-dec-2-enoyl-ACP + Water | cytosol | 4.2.1.59 | - | -
EAR12M14x: 12-methyl-trans-tetra-dec-2-enoyl-ACPNAD+ oxidoreductase (A-specific) | 12-methyl-trans-tetra-dec-2-enoyl-ACP + proton + Nicotinamide adenine dinucleotide - reduced -> 12-methyl-tetra-decanoyl-ACP + Nicotinamide adenine dinucleotide | cytosol | 1.3.1.9 | - | -
3OAS12M14: 12-methyl-tetra-decanoyl-ACPmalonyl-[acyl-carrier-protein] C-acyltransferase (decarboxylating) | 12-methyl-tetra-decanoyl-ACP + proton + Malonyl-[acyl-carrier protein] -> 14-methyl-3-oxo-hexa-decanoyl-ACP + acyl carrier protein + Carbon dioxide | cytosol | 2.3.1.41 | CUW_RS02480 and CUW_RS02460 | -
3OAR14M16: 14-methyl-3-oxo-hexa-decanoyl-ACPNADP+ oxidoreductase | 14-methyl-3-oxo-hexa-decanoyl-ACP + proton + Nicotinamide adenine dinucleotide phosphate - reduced <-> 14-methyl-3-hydroxy-hexa-decanoyl-ACP + Nicotinamide adenine dinucleotide phosphate | cytosol | 1.1.1.100 | CUW_RS07470 or CUW_RS02475 or CUW_RS09890 or CUW_RS07420 | -
3HAD14M16: 14-methyl-3-hydroxy-hexa-decanoyl-ACP hydro-lyase | 14-methyl-3-hydroxy-hexa-decanoyl-ACP -> 14-methyl-trans-hexa-dec-2-enoyl-ACP + Water | cytosol | 4.2.1.59 | - | -
EAR14M16x: 14-methyl-trans-hexa-dec-2-enoyl-ACPNAD+ oxidoreductase (A-specific) | 14-methyl-trans-hexa-dec-2-enoyl-ACP + proton + Nicotinamide adenine dinucleotide - reduced -> 14-methyl-hexa-decanoyl-ACP + Nicotinamide adenine dinucleotide | cytosol | 1.3.1.9 | - | -
3OAS4M5: 4-methyl-pentanoyl-ACPmalonyl-[acyl-carrier-protein] C-acyltransferase (decarboxylating) | 4-methyl-pentanoyl-ACP + proton + Malonyl-[acyl-carrier protein] -> 6-methyl-3-oxo-heptanoyl-ACP + acyl carrier protein + Carbon dioxide | cytosol | 2.3.1.41 | CUW_RS02460 and CUW_RS02480 | -
3OAR6M7: 6-methyl-3-oxo-heptanoyl-ACPNADP+ oxidoreductase | 6-methyl-3-oxo-heptanoyl-ACP + proton + Nicotinamide adenine dinucleotide phosphate - reduced <-> 6-methyl-3-hydroxy-heptanoyl-ACP + Nicotinamide adenine dinucleotide phosphate | cytosol | 1.1.1.100 | CUW_RS02475 or CUW_RS07470 or CUW_RS07420 or CUW_RS09890 | -
3OAS60: 3-oxoacyl-[acyl-carrier-protein] synthase (n-C6:0) | Butyryl-ACP (n-C4:0ACP) + proton + Malonyl-[acyl-carrier protein] -> 3-Oxohexanoyl-[acyl-carrier protein] + acyl carrier protein + Carbon dioxide | cytosol | 2.3.1.41 | CUW_RS02460 and CUW_RS02480 | -
3OAR60: 3-oxoacyl-[acyl-carrier-protein] reductase (n-C6:0) | 3-Oxohexanoyl-[acyl-carrier protein] + proton + Nicotinamide adenine dinucleotide phosphate - reduced <-> (R)-3-Hydroxyhexanoyl-[acyl-carrier protein] + Nicotinamide adenine dinucleotide phosphate | cytosol | 1.1.1.100 | CUW_RS02475 or CUW_RS07470 or CUW_RS09890 or CUW_RS07420 | -
3OAS6M7: 6-methyl-heptanoyl-ACPmalonyl-[acyl-carrier-protein] C-acyltransferase (decarboxylating) | 6-methyl-heptanoyl-ACP + proton + Malonyl-[acyl-carrier protein] -> 8-methyl-3-oxo-nonanoyl-ACP + acyl carrier protein + Carbon dioxide | cytosol | 2.3.1.41 | CUW_RS02480 and CUW_RS02460 | -
3OAR8M9: 8-methyl-3-oxo-nonanoyl-ACPNADP+ oxidoreductase | 8-methyl-3-oxo-nonanoyl-ACP + proton + Nicotinamide adenine dinucleotide phosphate - reduced <-> 8-methyl-3-hydroxy-nonanoyl-ACP + Nicotinamide adenine dinucleotide phosphate | cytosol | 1.1.1.100 | CUW_RS09890 or CUW_RS07420 or CUW_RS02475 or CUW_RS07470 | -
3OAS80: 3-oxoacyl-[acyl-carrier-protein] synthase (n-C8:0) | proton + Hexanoyl-ACP (n-C6:0ACP) + Malonyl-[acyl-carrier protein] -> 3-Oxooctanoyl-[acyl-carrier protein] + acyl carrier protein + Carbon dioxide | cytosol | 2.3.1.41 | CUW_RS02480 and CUW_RS02460 | -
3OAR80: 3-oxoacyl-[acyl-carrier-protein] reductase (n-C8:0) | 3-Oxooctanoyl-[acyl-carrier protein] + proton + Nicotinamide adenine dinucleotide phosphate - reduced <-> (R)-3-Hydroxyoctanoyl-[acyl-carrier protein] + Nicotinamide adenine dinucleotide phosphate | cytosol | 1.1.1.100 | CUW_RS07470 or CUW_RS02475 or CUW_RS09890 or CUW_RS07420 | -
3OAS8M9: 8-methyl-nonanoyl-ACPmalonyl-[acyl-carrier-protein] C-acyltransferase (decarboxylating) | 8-methyl-nonanoyl-ACP + proton + Malonyl-[acyl-carrier protein] -> 10-methyl-3-oxo-undecanoyl-ACP + acyl carrier protein + Carbon dioxide | cytosol | 2.3.1.41 | CUW_RS02460 and CUW_RS02480 | -
3OAR10M11: 10-methyl-3-oxo-undecanoyl-ACPNADP+ oxidoreductase | 10-methyl-3-oxo-undecanoyl-ACP + proton + Nicotinamide adenine dinucleotide phosphate - reduced <-> 10-methyl-3-hydroxy-undecanoyl-ACP + Nicotinamide adenine dinucleotide phosphate | cytosol | 1.1.1.100 | CUW_RS09890 or CUW_RS07420 or CUW_RS02475 or CUW_RS07470 | -
KAS14: beta-ketoacyl-ACP synthase | Acetyl-ACP + proton + Malonyl-[acyl-carrier protein] -> acyl carrier protein + Acetoacetyl-ACP + Carbon dioxide | cytosol | 2.3.1.41 | CUW_RS02480 and CUW_RS02460 | -
3OAR40: 3-oxoacyl-[acyl-carrier-protein] reductase (n-C4:0) | Acetoacetyl-ACP + proton + Nicotinamide adenine dinucleotide phosphate - reduced <-> (3R)-3-Hydroxyacyl-[acyl-carrier protein] + Nicotinamide adenine dinucleotide phosphate | cytosol | 1.1.1.100 | CUW_RS07470 or CUW_RS02475 or CUW_RS07420 or CUW_RS09890 | -